One subsystem of AGORA2 Salmonella enterica subsp enterica serovar Montevideo str ATCC BAA710, a genome-scale metabolic model of Salmonella enterica subsp enterica serovar Montevideo str ATCC BAA710, version 2.01: 15 reactions and 13 genes.

- L-Aspartate 4-semialdehyde + Pyruvate <=> 4-hydroxy-tetrahydrodipicolinate + H2O + H+ in the cytosol. 4-hydroxy-tetrahydrodipicolinate synthase, encoded by 749953.3.1026.peg.
- 4-hydroxy-tetrahydrodipicolinate + H+ + NADH <=> H2O + NAD+ + 2,3,4,5-Tetrahydrodipicolinate in the cytosol. 4-hydroxy-tetrahydrodipicolinate reductase, encoded by 749953.3.3399.peg.
- H2O + Succinyl-CoA + 2,3,4,5-Tetrahydrodipicolinate => CoA + N-Succinyl-2-L-amino-6-oxoheptanedioate in the cytosol. tetrahydrodipicolinate succinylase (EC 2.3.1.117), encoded by 749953.3.3561.peg.
- 2-Oxoglutarate + N-Succinyl-LL-2,6-diaminoheptanedioate <=> L-glutamate + N-Succinyl-2-L-amino-6-oxoheptanedioate in the cytosol. succinyldiaminopimelate transaminase (EC 2.6.1.17), encoded by 749953.3.1882_8.peg.
- 5-Aminopentanoate + 2-Oxoglutarate <=> L-glutamate + 5-Oxopentanoate in the cytosol. 5-aminopentanoate:2-oxoglutarate aminotransferase (EC 2.6.1.48), no gene assigned.
- H2O + NAD+ + 5-Oxopentanoate <=> Glutarate + 2 H+ + NADH in the cytosol. glutarate-semialdehyde:NAD+ oxidoreductase (EC 1.2.1.20), no gene assigned.
- ATP + CoA + Glutarate => ADP + glutaryl-CoA(5-) + phosphate in the cytosol. glutaryl-CoA synthetase (EC 6.2.1.6), no gene assigned.
- H2O + N6-Acetyl-LL-2,6-diaminoheptanedioate <=> LL-2,6-Diaminoheptanedioate + Acetate in the cytosol. N-acetyl-L,L-diaminopimelate deacetylase (EC 3.5.1.47), encoded by 749953.3.2332_17.peg.
- LL-2,6-Diaminoheptanedioate <=> meso-2,6-Diaminoheptanedioate in the cytosol. diaminopimelate epimerase (EC 5.1.1.7), encoded by SEEM710_RS34325.
- meso-2,6-Diaminoheptanedioate + H+ => CO2 + L-lysine in the cytosol. diaminopimelate decarboxylase (EC 4.1.1.20), encoded by 749953.3.2342_22.peg or 749953.3.756_21.peg or 749953.3.892_21.peg.
- L-lysine <=> (3S)-3,6-Diaminohexanoate in the cytosol. Lysine 2,3-aminomutase (EC 5.4.3.2), encoded by SEEM710_RS36120.
- H+ + L-lysine => 1,5-Diaminopentane + CO2 in the cytosol. lysine decarboxylase (EC 4.1.1.18), encoded by SEEM710_RS28380 or SEEM710_RS25310.
- 1,5-Diaminopentane + 2-Oxoglutarate => L-glutamate + H2O + H+ + Piperideine in the cytosol. Cadaverine aminotranferase, no gene assigned.
- 2 H2O + NAD+ + Piperideine => 5-Aminopentanoate + H+ + NADH in the cytosol. Piperideine dehydrogenase (EC 1.5.1), no gene assigned.
- H2O + N-Succinyl-LL-2,6-diaminoheptanedioate => LL-2,6-Diaminoheptanedioate + Succinate in the cytosol. succinyl-diaminopimelate desuccinylase (EC 3.5.1.18), encoded by 749953.3.1020.peg.

Subsystem: Lysine metabolism